One subsystem of C_symbiosum (DriesClose/Validation-PaRMMoSaHN), a genome-scale metabolic model of an organism or community that the file does not name: 15 reactions and 6 genes.

1. chitobiose N-acetylglucosaminohydrolase, EC 3.2.1.52, 3.2.1.29, 3.2.1.30
   H2O + Chitobiose → 2 N-Acetyl-D-glucosamine  (cytosol)
   Genes: NOEMGP_09790

2. UTP:N-acetyl-alpha-D-glucosamine-1-phosphate uridylyltransferase, EC 2.7.7.23
   UTP + N-Acetyl-D-glucosamine1-phosphate ⇌ PPi + UDP-N-acetylglucosamine  (cytosol)

3. Phosphoenolpyruvate:UDP-N-acetyl-D-glucosamine 1-carboxyvinyl-transferase, EC 2.5.1.7
   Phosphoenolpyruvate + UDP-N-acetylglucosamine → Phosphate + UDP-N-acetylglucosamine enolpyruvate  (cytosol)
   Genes: NOEMGP_05075 or NOEMGP_15405

4. UDP-N-acetylmuramate:NADP+ oxidoreductase, EC 1.3.1.98, 1.1.1.158
   H+ + NADH + UDP-N-acetylglucosamine enolpyruvate → NAD + UDP-MurNAc  (cytosol)
   Genes: NOEMGP_18610

5. UDP-N-acetylmuramate:NADP+ oxidoreductase, EC 1.3.1.98, 1.1.1.158
   H+ + NADPH + UDP-N-acetylglucosamine enolpyruvate → NADP + UDP-MurNAc  (cytosol)
   Genes: NOEMGP_18610

6. N-Acetyl-D-glucosamine-6-phosphate amidohydrolase, EC 3.5.1.25, 3.5.1.80
   H2O + N-Acetyl-D-glucosamine 6-phosphate → Acetate + D-Glucosamine phosphate  (cytosol)
   Genes: NOEMGP_12120

7. N-Acetyl-D-galactosamine 6-phosphate amidohydrolase, EC 3.5.1.25, 3.5.1.80
   H2O + N-Acetyl-D-galactosamine 6-phosphate ⇌ Acetate + D-Galactosamine 6-phosphate  (cytosol)
   Genes: NOEMGP_12120

8. D-Glucosamine 1-phosphate 1,6-phosphomutase, EC 5.4.2.10
   D-Glucosamine1-phosphate ⇌ D-Glucosamine phosphate  (cytosol)
   Genes: NOEMGP_10765

9. beta-D-Galactosyl-1,4-beta-D-glucosylceramide N-acetylhexosaminohydrolase, EC 3.2.1.52, 3.2.1.29, 3.2.1.30
   H2O + GA2 → LacCer + N-Acetyl-D-chondrosamine  (cytosol)
   Genes: NOEMGP_09790

10. Trihexosylceramide N-acetylhexosaminohydrolase, EC 3.2.1.52, 3.2.1.29, 3.2.1.30
   H2O + Globoside → N-Acetyl-D-chondrosamine + Trihexosylceramide  (cytosol)
   Genes: NOEMGP_09790

11. N-Acetyl-D-galactosaminyl-(N-acetylneuraminyl)-D-galactosyl-D- glucosylceramide N-acetylhexosaminohydrolase, EC 3.2.1.52, 3.2.1.29, 3.2.1.30
   H2O + GM2 → N-Acetyl-D-chondrosamine + GM3  (cytosol)
   Genes: NOEMGP_09790

12. chitobiose N-acetylglucosaminohydrolase, EC 3.2.1.52, 3.2.1.29, 3.2.1.30
   H2O + Chitobiose → 2 N-Acetyl-beta-D-glucosamine  (cytosol)
   Genes: NOEMGP_09790

13. beta-D-Galactosyl-1,4-beta-D-glucosylceramide N-acetylhexosaminohydrolase, EC 3.2.1.52, 3.2.1.29, 3.2.1.30
   H2O + GA2 → LacCer + N-Acetyl-beta-D-galactosamine  (cytosol)
   Genes: NOEMGP_09790

14. Trihexosylceramide N-acetylhexosaminohydrolase, EC 3.2.1.52, 3.2.1.29, 3.2.1.30
   H2O + Globoside → Trihexosylceramide + N-Acetyl-beta-D-galactosamine  (cytosol)
   Genes: NOEMGP_09790

15. N-Acetyl-D-galactosaminyl-(N-acetylneuraminyl)-D-galactosyl-D- glucosylceramide N-acetylhexosaminohydrolase, EC 3.2.1.52, 3.2.1.29, 3.2.1.30
   H2O + GM2 → GM3 + N-Acetyl-beta-D-galactosamine  (cytosol)
   Genes: NOEMGP_09790

Genes: NOEMGP_09790, NOEMGP_05075, NOEMGP_15405, NOEMGP_12120, NOEMGP_10765, NOEMGP_18610

Subsystem: peptidoglycan recycling I